lane122s000539_shovill (franciscozorrilla/soil_auxo): Nitrogen metabolism
Organism: an organism or community that the file does not name
11 reactions and 7 genes.
The model file names no subsystems; reactions are grouped by the subsystem or pathway that their identifiers have in BiGG, VMH, KEGG or MetaCyc, so a group may be only a fragment of its pathway.

1. Agmatine deaminase (AGMDA), EC 3.5.3.12
   Agmatine + H2O -> N-Carbamoylputrescine + Ammonium  (cytosol)

2. N-carbamoylputrescine amidohydrolase (CBPAH)
   N-Carbamoylputrescine + 2 H2O + H+ -> Bicarbonate + Ammonium + Putrescine  (cytosol)
   Genes: contig00007_27

3. Urea carboxylase (UREASE), EC 6.3.4.6
   ATP + Bicarbonate + Urea <-> ADP + Allophanate + H+ + Phosphate  (cytosol)
   Genes: contig00004_200

4. Allophanate hydrolase (ALPHNH), EC 3.5.1.54
   Allophanate + H2O + 3 H+ -> 2 CO2 + 2 Ammonium  (cytosol)
   Genes: contig00004_200

5. Allantoinase (ALLTN), EC 3.5.2.5
   Allantoin + H2O -> Allantoate + H+  (cytosol)
   Genes: contig00006_111 or contig00007_44

6. NADH:flavorubredoxin oxidoreductase (NHFRBO), EC 1.7.1.14
   H+ + NADH + 2 Nitric oxide -> H2O + Nitrous oxide + NAD+  (cytosol)
   Genes: contig00005_62

7. Nitric oxide dioxygenase (NODOx), EC 1.14.12.17
   NADH + 2 Nitric oxide + 2 O2 -> H+ + NAD+ + 2 Nitrate  (cytosol)
   Genes: contig00022_18

8. Nitrate reductase (Cytochrome c) periplasmic (NO3R3pp)
   2 Ferrocytochrome C [cytosol] + 4 H+ [cytosol] + Nitrate [cytosol] -> 2 Ferricytochrome c [cytosol] + H2O [cytosol] + 2 H+ [periplasm] + Nitrite [cytosol]

9. Nitric oxide dioxygenase (NODOy), EC 1.14.12.17
   NADPH + 2 Nitric oxide + 2 O2 -> H+ + NADP+ + 2 Nitrate  (cytosol)
   Genes: contig00022_18

10. Nitrite Reductase (Ubiquinole-8, periplasm) (NTRIR3pp)
   2 H+ [periplasm] + Nitrite [periplasm] + 3 Ubiquinol-8 [cytosol] -> 2 H2O [periplasm] + Ammonium [periplasm] + 3 Ubiquinone-8 [cytosol]

11. Ureidoglycolate hydrolase (UGLYCH), EC 3.5.1.116, 3.5.3.19
   H2O + 2 H+ + (-)-Ureidoglycolate -> CO2 + Glyoxylate + 2 Ammonium  (cytosol)
   Genes: contig00007_50

Genes: contig00006_111, contig00007_44, contig00004_200, contig00007_27, contig00005_62, contig00022_18, contig00007_50